# Lipoarabinomannan (LAM) biosynthesis - Mycobacterium marinum E11
KEGG pathway mmae00571
Organism: Mycobacterium marinum E11 (Prokaryotes > Bacteria > Actinomycetota > Mycobacterium)
Genes are placed on KEGG's reference pathway by orthology. The organism may not use every step.
Only part of this genome's gene assignments is listed here.
Class: Metabolism > Glycan biosynthesis and metabolism

Lipoarabinomannan (LAM), as well as structurally related lipomannan (LM) and phosphatidylinositol mannosides (PIMs), are major glycolipids found on the mycobacterial cell wall. LAM is synthesized from phosphatidylinositol (PI) and in a biochemical pathway of PI => PIMs => LM =>LAM. Structually, LAM and LM are an extension of PIMs containing an alpha1,6-linked mannan core with alpha1,2-monomannose side chains. The mannan core of LAM is in turn arabinosylated by a linear alpha1,5-linked Araf backbone, punctutated by alpha1,3-linked branching. LAM can be substituted by several capping motifs, which determine the ability of LAM to modulate the immune response through the interaction with different receptors containing C-type lectins (map04625). It has been shown that the immunomodulatory properties of LAM and related glycolipids contribute to the survival of Mycobacteriaum tuberculosis, the causative agent of tuberculosis (map05152).

Reactions:
* GDP-D-mannose + 1-Phosphatidyl-D-myo-inositol => Phosphatidyl-myo-inositol monomannoside. GDP-D-mannose + 1-Phosphatidyl-D-myo-inositol <=> GDP + Phosphatidyl-myo-inositol monomannoside (R12038, EC 2.4.1.345). Catalysed by phosphatidyl-myo-inositol alpha-mannosyltransferase: pimA (MMARE11_20350).
* Phosphatidyl-myo-inositol monomannoside => Triacylated phosphatidyl-myo-inositol monomannoside. Acyl-CoA + Phosphatidyl-myo-inositol monomannoside <=> CoA + Triacylated phosphatidyl-myo-inositol monomannoside (R12039, EC 2.3.1.265). Catalysed by phosphatidylinositol dimannoside acyltransferase: MMARE11_20340.
* Phosphatidyl-myo-inositol dimannoside => Triacylated phosphatidyl-myo-inositol dimannoside. Acyl-CoA + Phosphatidyl-myo-inositol dimannoside <=> CoA + Triacylated phosphatidyl-myo-inositol dimannoside (R12042, EC 2.3.1.265). Catalysed by phosphatidylinositol dimannoside acyltransferase: MMARE11_20340.

Other genes on the map:
* embC (MMARE11_51760): arabinosyltransferase C [K11387; EC 2.4.2.-]
* MMARE11_19670: conserved transmembrane protein [K16647; EC 2.4.2.47]
* MMARE11_04530: conserved transmembrane protein [K16648; EC 2.4.2.-]
